Cardiolipin Biosynthesis CL(12:0/12:0/16:0/22:0) (SMP0005159, PW005957)

Organism: Saccharomyces cerevisiae
Category: Metabolic

Reactions and transport:
1. Hydrogen Ion + Glycerone phosphate + NADPH => NADP + Glycerol 3-phosphate
2. (2E)-Hexadecenoyl-CoA + Glycerol 3-phosphate => Coenzyme A + 1-palmitoylglycerol 3-phosphate; catalyst: Glycerol-3-phosphate O-acyltransferase (GPT2, SCT1)
3. Palmityl-CoA + 1-palmitoylglycerol 3-phosphate => Coenzyme A + PA(12:0/12:0); catalyst: oleoyl-CoA: lysophosphatidate acyltransferase (LOA1, ALE1, TGL4, SLC1, TGL5)
4. Transport: PA(12:0/12:0) [Endoplasmic Reticulum] => PA(12:0/12:0) [Mitochondrial Outer Membrane]; transporter: ERMES COMPLEX (MMM1, MDM12, MDM10, MDM34)
5. Transport: PA(12:0/12:0) [Mitochondrial Outer Membrane] => PA(12:0/12:0) [Inner Membrane]; transporter: Ups1/Mdm35p heterodimer (UPS1, MDM35)
6. Cytidine triphosphate + Hydrogen Ion + PA(12:0/12:0) => CDP-DG(12:0/12:0) + Pyrophosphate; catalyst: Phosphatidate cytidylyltransferase (CDS1, TAM41); EC 2.7.7.41
7. CDP-DG(12:0/12:0) + Glycerol 3-phosphate => Cytidine monophosphate + PGP(12:0/12:0) + Hydrogen Ion; catalyst: CDP-diacylglycerol--glycerol-3-phosphate 3-phosphatidyltransferase (PGS1); EC 2.7.8.5
8. Water + PGP(12:0/12:0) => PG(12:0/12:0) + Phosphate; catalyst: Phosphatidylglycerophosphatase GEP4, mitochondrial (GEP4); EC 3.1.3.27
9. PG(12:0/12:0) + CDP-DG(16:0/22:0) => Cytidine monophosphate + Hydrogen Ion + CL(12:0/12:0/16:0/22:0); catalyst: Cardiolipin synthase (CMP-forming) (CRD1); EC 2.7.8.41
10. CL(12:0/12:0/16:0/22:0) => CL(12:0/12:0/16:0/22:0) (the change is not specified)
11. CL(12:0/12:0/16:0/22:0) => 1-MLCL(0:0/12:0/16:0/22:0); catalyst: lipase Cldp1 (CENPK1137D_3078)
12. 1-MLCL(0:0/12:0/16:0/22:0) => 2-MLCL(12:0/16:0/22:0/0:0)
13. 2-MLCL(12:0/16:0/22:0/0:0) => 2-MLCL(12:0/16:0/22:0/0:0) (the change is not specified)
14. 2-MLCL(12:0/16:0/22:0/0:0) => CL(12:0/12:0/16:0/22:0); catalyst: transacylase Taz1p (CENPK1137D_1833)

Proteins:
Glycerol-3-phosphate O-acyltransferase 2 (GPT2, P36148); Glycerol-3-phosphate O-acyltransferase 1 (SCT1, P32784); acyl-CoA:lyso-phospholipid acyltransferase (ALE1, Q08548); Probable 1-acyl-sn-glycerol-3-phosphate acyltransferase (SLC1, P33333); Lipase 4 (TGL4, P36165); Lysophosphatidic acid:oleoyl-CoA acyltransferase 1 (LOA1, Q06508); Lipase 5 (TGL5, Q12043); CDP-diacylglycerol--glycerol-3-phosphate 3-phosphatidyltransferase (PGS1, P25578); Phosphatidate cytidylyltransferase, mitochondrial (TAM41, P53230); Phosphatidylglycerophosphatase GEP4, mitochondrial (GEP4, P38812); Protein UPS1, mitochondrial (UPS1, Q05776); Mitochondrial distribution and morphology protein 34 (MDM34, P53083); Phosphatidate cytidylyltransferase (CDS1, P38221); Mitochondrial distribution and morphology protein 35 (MDM35, O60200); Maintenance of mitochondrial morphology protein 1 (MMM1, P41800); Mitochondrial distribution and morphology protein 10 (MDM10, P18409); Mitochondrial distribution and morphology protein 12 (MDM12, Q92328); Cardiolipin synthase (CMP-forming) (CRD1, Q07560); lipase Cldp1 (CENPK1137D_3078, N1P9W4); transacylase Taz1p (CENPK1137D_1833, N1NWI7)

Metabolites:
(2E)-Hexadecenoyl-CoA; 1-MLCL(0:0/12:0/16:0/22:0); 1-palmitoylglycerol 3-phosphate; 2-MLCL(12:0/16:0/22:0/0:0); CDP-DG(12:0/12:0); CDP-DG(16:0/22:0); CL(12:0/12:0/16:0/22:0); Coenzyme A; Cytidine monophosphate; Cytidine triphosphate; Glycerol 3-phosphate; Glycerone phosphate; Hydrogen Ion; NADP; NADPH; PA(12:0/12:0); PG(12:0/12:0); PGP(12:0/12:0); Palmityl-CoA; Phosphate; Pyrophosphate; Water

Description:
The biosynthesis of cardiolipin (CL) begins in the endoplasmic reticulum. Glycerone phosphate interacts with an NADPH resulting in the release of NADP and glycerol 3-phosphate. Glycerol 3-phosphate reacts with glycerol-3-phosphate O-acyltransferase resulting in the release of 1-acyl-sn-glycerol 3-phosphate (lysophosphatidic acid or LysoPA). The resulting compound reacts with an acyl-CoA via lysophosphatidate acyltransferase, resulting in the release of a phosphatidic acid (PA or 1,2-diacyl-sn-glycerol 3-phosphate). Phosphatidic acid is transported to the mitochondrial outer membrane. Once in, it gets transported into the mitochondrial inner membrane. The phosphatidic acid reacts with cytidine triphosphate through a phosphatidate cytidyltransferase resulting in the release of a CDP-diacylglycerol (CDP-DG). The resulting compound reacts with a glycerol 3-phosphate through a CDP-diacylglycerol-glycerol-3-phosphate 3-phosphatidyltransferase resulting in the release of cytidine monophosphate and phosphatidylglycerophosphate (PGP). PGP reacts with phosphatidylglycerophosphatase GEP4 resulting in the release of phosphatidylglycerol (PG). PG reacts with a CDP-DG through a cardiolipin synthase resulting in the release of CL and cytidine monophosphate. Cardiolipin remodelling begins with the removal of an acyl chain to form 1-monolysocardiolipin (1-MLCL) via the lipase Cld1p. This is followed by the enzyme Taz1p transferring an acyl chain from a phospholipid (e.g. phosphatidylcholine) to reform cardiolipin.